One subsystem of Gut microbiome atlas model msp_0193, a genome-scale metabolic model of [Clostridium] scindens 1 (metagenomic species pangenome msp_0193): 12 reactions.
The model file names no subsystems; reactions are grouped by the subsystem or pathway that their identifiers have in BiGG, VMH, KEGG or MetaCyc, so a group may be only a fragment of its pathway.

- H2O + GTP → Formamidopyrimidine nucleoside triphosphate in the cytosol. GTP 7,8-8,9-dihydrolase (EC 3.5.4.16), no gene assigned.
- H2O + Formamidopyrimidine nucleoside triphosphate ⇌ Formate + H+ + 2,5-Diaminopyrimidine nucleoside triphosphate in the cytosol. Formamidopyrimidine nucleoside triphosphate 7,8-8,9-dihydrolase (EC 3.5.4.16), no gene assigned.
- 2,5-Diaminopyrimidine nucleoside triphosphate ⇌ 2,5-Diamino-6-(5'-triphosphoryl-3',4'-trihydroxy-2'-oxopentyl)- amino-4-oxopyrimidine in the cytosol. GTP 7,8-8,9-dihydrolase (EC 3.5.4.16, 6.-.-.-), no gene assigned.
- 2,5-Diamino-6-(5'-triphosphoryl-3',4'-trihydroxy-2'-oxopentyl)- amino-4-oxopyrimidine → H2O + 7,8-Dihydroneopterin 3'-triphosphate in the cytosol. 2-Amino-4-hydroxy-6-(erythro-1,2,3-trihydroxypropyl) (EC 3.5.4.16), no gene assigned.
- 3 H2O + 7,8-Dihydroneopterin 3'-triphosphate → 3 Phosphate + 3 H+ + Dihydroneopterin in the cytosol. 2-Amino-4-hydroxy-6-(erythro-1,2,3-trihydroxypropyl) (EC 3.1.3.1), no gene assigned.
- Dihydroneopterin ⇌ Glycolaldehyde + 6-hydroxymethyl dihydropterin in the cytosol. 2-Amino-4-hydroxy-6-(D-erythro-1,2,3-trihydroxypropyl)-7,8- (EC 4.1.2.25), no gene assigned.
- ABEE + 6-hydroxymethyl dihydropterin → H2O + Dihydropteroate in the cytosol. 2-Amino-4-hydroxy-6-hydroxymethyl-7,8-dihydropteridine:4- (EC 2.5.1.15), no gene assigned.
- ATP + L-Glutamate + Dihydropteroate → ADP + Phosphate + H+ + Dihydrofolate in the cytosol. 7,8-dihydropteroate:L-glutamate ligase (ADP-forming) (EC 6.3.2.12, 6.3.2.17), no gene assigned.
- ATP + 6-hydroxymethyl dihydropterin → AMP + 2-Amino-4-hydroxy-6-hydroxymethyl-7-8-dihydropteridinediphosphate in the cytosol. ATP:2-amino-4-hydroxy-6-hydroxymethyl-7,8-dihydropteridine (EC 2.7.6.3), no gene assigned.
- ABEE + 2-Amino-4-hydroxy-6-hydroxymethyl-7-8-dihydropteridinediphosphate → PPi + Dihydropteroate in the cytosol. 2-Amino-4-hydroxy-6-hydroxymethyl-7,8-dihydropteridine- (EC 2.5.1.15), no gene assigned.
- L-Glutamine + Chorismate → L-Glutamate + ADC in the cytosol. chorismate:L-glutamine aminotransferase (EC 2.6.1.85), no gene assigned.
- ATP + L-Glutamate + Tetrahydrofolate → ADP + Phosphate + H+ + THF-L-glutamate in the cytosol. Tetrahydrofolate:L-glutamate gamma-ligase (ADP-forming) (EC 6.3.2.17), no gene assigned.

Subsystem: Folate biosynthesis